Heme synthesis in Lachnospiraceae bacterium 5 1 57FAA
Subsystem of AGORA2 Lachnospiraceae bacterium 5 1 57FAA, a genome-scale metabolic model of Lachnospiraceae bacterium 5 1 57FAA, version 2.01. It holds 3 reactions and 3 genes.
Reactions are grouped by the subsystem they have in other AGORA2 strains.

1. Coproporphyrinogen Oxidase (O2 Required), EC 1.3.3.3
   Coproporphyrinogen III + 2 H+ + O2 → 2 CO2 + 2 H2O + Protoporphyrinogen IX  (cytoplasm)
   Genes: HMPREF0993_RS02210

2. Porphobilinogen Synthase, EC 4.2.1.24
   2 5-Amino-4-oxopentanoate → 2 H2O + H+ + Porphobilinogen  (cytoplasm)
   Genes: HMPREF0993_RS11225

3. Hydroxymethylbilane Synthase, EC 2.5.1.61, 4.3.1.8
   H2O + 4 Porphobilinogen → Hydroxymethylbilane + 4 Ammonium  (cytoplasm)
   Genes: HMPREF0993_RS11230

Genes: HMPREF0993_RS02210, HMPREF0993_RS11230, HMPREF0993_RS11225